Cardiolipin Biosynthesis CL(a-13:0/14:0/18:0/22:0) (SMP0309341)

Organism: Mus musculus
Category: Metabolite Pathway / Metabolic

Description
Cardiolipin (CL) is an important component of the inner mitochondrial membrane where it constitutes about 20% of the total lipid composition. It is essential for the optimal function of numerous enzymes that are involved in mitochondrial energy metabolism (Wikipedia). Cardiolipin biosynthesis occurs mainly in the mitochondria, but there also exists an alternative synthesis route for CDP-diacylglycerol that takes place in the endoplasmic reticulum. This second route may supplement this pathway. All membrane-localized enzymes are coloured dark green in the image. First, dihydroxyacetone phosphate (or glycerone phosphate) from glycolysis is used by the cytosolic enzyme glycerol-3-phosphate dehydrogenase [NAD(+)] to synthesize sn-glycerol 3-phosphate. Second, the mitochondrial outer membrane enzyme glycerol-3-phosphate acyltransferase esterifies an acyl-group to the sn-1 position of sn-glycerol 3-phosphate to form 1-acyl-sn-glycerol 3-phosphate (lysophosphatidic acid or LPA). Third, the enzyme 1-acyl-sn-glycerol-3-phosphate acyltransferase converts LPA into phosphatidic acid (PA or 1,2-diacyl-sn-glycerol 3-phosphate) by esterifying an acyl-group to the sn-2 position of the glycerol backbone. PA is then transferred to the inner mitochondrial membrane to continue cardiolipin synthesis. Fourth, magnesium-dependent phosphatidate cytidylyltransferase catalyzes the conversion of PA into CDP-diacylglycerol. Fifth, CDP-diacylglycerol--glycerol-3-phosphate 3-phosphatidyltransferase synthesizes phosphatidylglycerophosphate (PGP). Sixth, phosphatidylglycerophosphatase and protein-tyrosine phosphatase dephosphorylates PGP to form phosphatidylglycerol (PG). Last, cardiolipin synthase catalyzes the synthesis of cardiolipin by transferring a phosphatidyl group from a second CDP-diacylglycerol to PG. It requires a divalent metal cation cofactor.

Reactions among these elements
1. Dihydroxyacetone phosphate + NADH => Glycerol 3-phosphate + NAD; catalysed by Glycerol-3-phosphate dehydrogenase [NAD(+)], cytoplasmic (Gpd1)
2. Anteisotridecanoyl-CoA + Glycerol 3-phosphate => Coenzyme A + LysoPA(a-13:0/0:0); catalysed by Glycerol-3-phosphate acyltransferase

Proteins
Glycerol-3-phosphate dehydrogenase [NAD(+)], cytoplasmic (Gpd1, P13707); Glycerol-3-phosphate dehydrogenase [NAD(+)], cytoplasmic (Gpd1, Q5DTS5); 1-Acyl-sn-glycerol-3-phosphate acyltransferase epsilon (Agpat5, Q9D1E8); 1-acyl-sn-glycerol-3-phosphate acyltransferase epsilon (Agpat5, Q8CGN6); Phosphatidate cytidylyltransferase 2 (Cds2, Q99L43); Phosphatidate cytidylyltransferase 2 (Cds2, Q6NSU1); CDP-diacylglycerol--glycerol-3-phosphate 3-phosphatidyltransferase, mitochondrial (Pgs1, Q8BHF7); CDP-diacylglycerol--glycerol-3-phosphate 3-phosphatidyltransferase, mitochondrial (Pgs1, Q8R4R7); Phosphatidylglycerophosphatase and protein-tyrosine phosphatase 1 (Ptpmt1, Q66GT5); Phosphatidylglycerophosphatase and protein-tyrosine phosphatase 1 (Ptpmt1, Q9D622); Glycerol-3-phosphate acyltransferase; Cardiolipin synthase

Genes in the diagram
Gpam, Crls1

Metabolites
Anteisotridecanoyl-CoA; CDP-DG(18:0/22:0); Coenzyme A; Cytidine monophosphate; Cytidine triphosphate; Dihydroxyacetone phosphate; Glycerol 3-phosphate; Hydrogen Ion; LysoPA(a-13:0/0:0); NAD; NADH; PG(16:0/16:0); Phosphate; Pyrophosphate; Tetradecanoyl-CoA ; Water

References
PMID 3027100, PMID 3755721, PMID 3015943, PMID 1721057, PMID 16682971, PMID 16141072